AGORA2 Cutibacterium acnes TypeIA2 P acn33: genome-scale metabolic model of Cutibacterium acnes TypeIA2 P acn33 (version 2.01)
AGORA2 reconstructs the metabolism of human-associated microbes: drafts from KBase/ModelSEED refined with the DEMETER pipeline (Heinken et al. 2023, PMID 36658342).

The model has 2373 reactions, 2160 metabolites and 1131 genes. Metabolites by compartment: cytosol 1697, extracellular space 463.

Subsystems (reactions, genes):
- Exchange/demand reaction: 480, 111
- Transport, extracellular: 463, 117
- Drug metabolism: 171, 2
- Glycerophospholipid metabolism: 160, 67
- Fatty acid synthesis: 117, 10
- Nucleotide interconversion: 72, 46
- Cell wall biosynthesis: 52, 26
- Xenobiotics metabolism: 37, 27
- Glycolysis/gluconeogenesis: 34, 54
- Valine, leucine, and isoleucine metabolism: 32, 26
- Folate metabolism: 30, 31
- Vitamin B12 metabolism: 28, 29
- Arginine and proline metabolism: 27, 32
- Reactions with no subsystem: 23, 54
- Pentose phosphate pathway: 22, 29
- Citric acid cycle: 21, 23
- Pyruvate metabolism: 21, 26
- Ubiquinone and other terpenoid-quinone biosynthesis: 20, 9
- Fructose and mannose metabolism: 19, 49
- Histidine metabolism: 19, 23
- Pentose and glucuronate interconversions: 18, 26
- Peptide metabolism: 18, 5
- Flavonoid, isoflavonoid, and polyphenol metabolism: 18, 19
- Terpenoid backbone biosynthesis: 18, 16
- Methionine and cysteine metabolism: 17, 21
- Starch and sucrose metabolism: 17, 25
- Glycine, serine, alanine, and threonine metabolism: 17, 25
- NAD metabolism: 17, 24
- Pyrimidine catabolism: 16, 17
- Aminosugar metabolism: 15, 23
- Lysine metabolism: 14, 16
- Thiamine metabolism: 14, 22
- Phenylalanine metabolism: 14, 20
- Purine catabolism: 13, 14
- Miscellaneous: 13, 21
- Vitamin B2 metabolism: 13, 12
- Alanine and aspartate metabolism: 12, 15
- Propanoate metabolism: 11, 18
- Purine synthesis: 11, 10
- Sphingolipid metabolism: 11, 7
- CoA synthesis: 10, 11
- Tyrosine metabolism: 10, 20
- Vitamin B6 metabolism: 10, 13
- Tryptophan metabolism: 10, 13
- Pyrimidine synthesis: 10, 12
- Heme synthesis: 10, 11
- Inositol phosphate metabolism: 9, 14
- Urea cycle: 9, 10
- Glutamate metabolism: 9, 15
- Biotin metabolism: 8, 6
- Galactose metabolism: 8, 12
- N-glycan degradation: 7, 7
- Glyoxylate and dicarboxylate metabolism: 6, 5
- Beta-alanine metabolism: 6, 8
- Sulfur metabolism: 6, 9
- Glutathione metabolism: 5, 9
- Unassigned: 5, 25
- Fatty acid oxidation: 4, 5
- Nucleotide salvage pathway: 4, 7
- Others: 4, 14
- Phenylpropanoid biosynthesis: 4, 2
- Cholesterol metabolism: 4, 3
- Squalene and cholesterol synthesis: 4, 6
- Zeatin biosynthesis: 3, 3
- Nucleotide sugar metabolism: 3, 5
- Methane metabolism: 3, 2
- Lipopolysaccharide biosynthesis: 3, 4
- Isoquinoline alkaloid biosynthesis: 3, 4
- Aminobenzoate degradation: 2, 5
- Plant polysaccharide degradation: 2, 4
- Butanoate metabolism: 2, 1
- Heparan sulfate degradation: 2, 3
- Atrazine degradation: 2, 2
- Oxidative phosphorylation: 2, 6
- Cyanoamino acid metabolism: 2, 5
- Benzoate degradation: 2, 2
- Nicotine degradation: 2, 2
- Bile acid metabolism: 2, 1
- tRNA Charging: 2, 3
- Tetrahydrobiopterin metabolism: 2, 2
- Xylene degradation: 2, 1
- Limonene and pinene degradation: 2, 2
- Vitamin A metabolism: 2, 7
- ROS detoxification: 2, 6
- Carbon fixation pathways in prokaryotes: 1, 1
- Polycyclic aromatic hydrocarbon degradation: 1, 1
- Ether lipid metabolism: 1, 1
- Stilbene, coumarine and lignin synthesis: 1, 2
- C5-branched dibasic acid metabolism: 1, 2
- Toluene degradation: 1, 1
- Steroid metabolism: 1, 2
- Alkaloid synthesis: 1, 1
- Geraniol degradation: 1, 2
- Glycosphingolipid metabolism: 1, 2
- Ascorbate and aldarate metabolism: 1, 1
- Histone phosphorylation: 1, 2
- O-glycan degradation: 1, 1
- Nitrogen metabolism: 1, 1
- Oxalate metabolism: 1, 2
- Carbon fixation in photosynthetic organisms: 1, 1
- Taurine and hypotaurine metabolism: 1, 2
- CoA catabolism: 1, 1
- Bile acid synthesis: 1, 6